One subsystem of AGORA 1.03 Lactobacillus fermentum ATCC 14931, a genome-scale metabolic model of Lactobacillus fermentum ATCC 14931: 3 reactions and 3 genes.

- ATP + D-glycerate => 3-Phospho-D-glycerate + ADP + H+ in the cytosol. ATP:(R)-Glycerate 3-Phosphotransferase Ec:2.7.1.31, encoded by 525325.3.peg.911.
- Isocitrate + NADP+ <=> oxalatosuccinate(3-) + H+ + NADPH in the cytosol. Isocitrate:NADP+ Oxidoreductase (Decarboxylating) Ec:1.1.1.42, encoded by 525325.3.peg.1060 and 525325.3.peg.1061.
- oxalatosuccinate(3-) + H+ => 2-Oxoglutarate + CO2 in the cytosol. Oxalosuccinate:NADP+ Oxidoreductase (Decarboxylating) Ec:1.1.1.42, encoded by 525325.3.peg.1060 and 525325.3.peg.1061.

Subsystem: Unassigned